N-Glycan biosynthesis in an organism or community that the file does not name
Subsystem of NausubeliERTm6 (maureencarey/paradigm), a genome-scale metabolic model of an organism or community that the file does not name. It holds 4 reactions and 3 genes.
The model file names no subsystems; reactions are grouped by the subsystem or pathway that their identifiers have in BiGG, VMH, KEGG or MetaCyc, so a group may be only a fragment of its pathway.

1. UDP-GlcNAc:dolichyl-phosphate N-acetylglucosaminephosphotransferase (GLCNACPT)
   Dolichol phosphate C15H27O4P + 2 H+ + UDP-N-acetyl-D-glucosamine -> PP-Dol(-a1)GlcNAc + UMP  (cytosol)
   Genes: NESG_00441-t26_1-p1

2. Dolichyl-diphosphooligosaccharide-protein glycotransferase (DOLASNT)
   Asn X Ser FSLASH Thr l + PP-Dol(-a1)GlcNAc(4-b1)GlcNAc(4-b1)Man[(6-a1)Man[(6-a1)Man(2-a1)Man](3-a1)Man(2-a1)Man](3-a1)Man(2-a1)Man(2-a1)Man(3-a1)Glc(3-a1)Glc(2-a1)Glc -> Asn(-b1)GlcNAc(4-b1)GlcNAc(4-b1)Man[(6-a1)Man[(6-a1)Man(2-a1)Man](3-a1)Man(2-a1)Man](3-a1)Man(2-a1)Man(2-a1)Man(3-a1)Glc(3-a1)Glc(2-a1)Glc + Dolichyl diphosphate + 3 H+  (cytosol)
   Genes: NESG_02248-t26_1-p1

3. Dolichyl-phosphate beta-D-mannosyltransferase (DOLPMT)
   Dolichol phosphate C15H27O4P + GDP-D-mannose -> Dolichyl phosphate D mannose + GDP  (cytosol)
   Genes: NESG_00086-t26_1-p1

4. Dolichyl-phosphate beta-glucosyltransferase (UDPDOLPT), EC 2.4.1.117
   Dolichol phosphate C15H27O4P + UDPglucose -> Dolichyl beta-D-glucosyl phosphate + UDP  (cytosol)
   Genes: NESG_00086-t26_1-p1